bin_29_2_acIII_SEED_model (celawson87/reverseEcology): Fatty acid elongation
Organism: an organism or community that the file does not name
18 reactions and 5 genes.
The model file names no subsystems; reactions are grouped by the subsystem or pathway that their identifiers have in BiGG, VMH, KEGG or MetaCyc, so a group may be only a fragment of its pathway.

1. (S)-3-Hydroxytetradecanoyl-CoA hydro-lyase (rxn03241_c0), EC 4.2.1.74
   (S)-3-Hydroxytetradecanoyl-CoA <-> H2O + (2E)-Tetradecenoyl-CoA  (cytosol_0)
   Genes: bin_29_2_acIII_CDS_1611 or bin_29_2_acIII_CDS_2334 or bin_29_2_acIII_CDS_1352

2. Lauroyl-CoA:acetyl-CoA C-acyltransferase (rxn06510_c0), EC 2.3.1.16
   Lauroyl-CoA + Acetyl-CoA <-> CoA + 3-Oxotetradecanoyl-CoA  (cytosol_0)
   Genes: bin_29_2_acIII_CDS_1351 or bin_29_2_acIII_CDS_769

3. (S)-3-Hydroxytetradecanoyl-CoA:NAD+ oxidoreductase (rxn06777_c0), EC 1.1.1.35
   NAD + (S)-3-Hydroxytetradecanoyl-CoA <-> H+ + NADH + 3-Oxotetradecanoyl-CoA  (cytosol_0)
   Genes: unknown gene and bin_29_2_acIII_CDS_1352

4. (S)-Hydroxydecanoyl-CoA:NAD+ oxidoreductase (rxn03244_c0), EC 1.1.1.35
   (S)-Hydroxydecanoyl-CoA + NAD <-> H+ + NADH + 3-Oxodecanoyl-CoA  (cytosol_0)
   Genes: unknown gene and bin_29_2_acIII_CDS_1352

5. Octanoyl-CoA:acetyl-CoA C-acyltransferase (rxn02680_c0), EC 2.3.1.16
   Octanoyl-CoA + Acetyl-CoA <-> 3-Oxodecanoyl-CoA + CoA  (cytosol_0)
   Genes: bin_29_2_acIII_CDS_1351 or bin_29_2_acIII_CDS_769

6. (S)-Hydroxydecanoyl-CoA hydro-lyase (rxn03245_c0), EC 4.2.1.74
   (S)-Hydroxydecanoyl-CoA <-> H2O + (2E)-Decenoyl-CoA  (cytosol_0)
   Genes: bin_29_2_acIII_CDS_1611 or bin_29_2_acIII_CDS_2334 or bin_29_2_acIII_CDS_1352

7. (S)-3-Hydroxydodecanoyl-CoA hydro-lyase (rxn02911_c0), EC 4.2.1.74
   (S)-3-Hydroxydodecanoyl-CoA <-> (2E)-Dodecenoyl-CoA + H2O  (cytosol_0)
   Genes: bin_29_2_acIII_CDS_1611 or bin_29_2_acIII_CDS_2334 or bin_29_2_acIII_CDS_1352

8. Hexanoyl-CoA:acetyl-CoA C-acyltransferase (rxn03248_c0), EC 2.3.1.16
   Hexanoyl-CoA + Acetyl-CoA <-> 3-Oxooctanoyl-CoA + CoA  (cytosol_0)
   Genes: bin_29_2_acIII_CDS_1351 or bin_29_2_acIII_CDS_769

9. (S)-Hydroxyoctanoyl-CoA:NAD+ oxidoreductase (rxn03246_c0), EC 1.1.1.35
   (S)-Hydroxyoctanoyl-CoA + NAD <-> H+ + NADH + 3-Oxooctanoyl-CoA  (cytosol_0)
   Genes: unknown gene and bin_29_2_acIII_CDS_1352

10. (S)-3-Hydroxyhexadecanoyl-CoA:NAD+ oxidoreductase (rxn03239_c0), EC 1.1.1.35
   NAD + (S)-3-Hydroxyhexadecanoyl-CoA <-> H+ + 3-Oxopalmitoyl-CoA + NADH  (cytosol_0)
   Genes: unknown gene and bin_29_2_acIII_CDS_1352

11. myristoyl-CoA:acetylCoA C-myristoyltransferase (rxn02804_c0), EC 2.3.1.16
   Myristoyl-CoA + Acetyl-CoA <-> 3-Oxopalmitoyl-CoA + CoA  (cytosol_0)
   Genes: bin_29_2_acIII_CDS_1351 or bin_29_2_acIII_CDS_769

12. (S)-3-Hydroxydodecanoyl-CoA:NAD+ oxidoreductase (rxn03242_c0), EC 1.1.1.35
   (S)-3-Hydroxydodecanoyl-CoA + NAD <-> H+ + NADH + 3-Oxododecanoyl-CoA  (cytosol_0)
   Genes: unknown gene and bin_29_2_acIII_CDS_1352

13. Decanoyl-CoA:acetyl-CoA C-acyltransferase (rxn03243_c0), EC 2.3.1.16
   Decanoyl-CoA + Acetyl-CoA <-> 3-Oxododecanoyl-CoA + CoA  (cytosol_0)
   Genes: bin_29_2_acIII_CDS_1351 or bin_29_2_acIII_CDS_769

14. (S)-Hydroxyhexanoyl-CoA hydro-lyase (rxn03250_c0), EC 4.2.1.74
   (S)-Hydroxyhexanoyl-CoA <-> H2O + (2E)-Hexenoyl-CoA  (cytosol_0)
   Genes: bin_29_2_acIII_CDS_1611 or bin_29_2_acIII_CDS_2334 or bin_29_2_acIII_CDS_1352

15. Acetyl-CoA:acetyl-CoA C-acetyltransferase (rxn00874_c0), EC 2.3.1.16
   Butyryl-CoA + Acetyl-CoA <-> CoA + 3-Oxohexanoyl-CoA  (cytosol_0)
   Genes: (bin_29_2_acIII_CDS_1351 or bin_29_2_acIII_CDS_769) or bin_29_2_acIII_CDS_769

16. (S)-Hydroxyhexanoyl-CoA:NAD+ oxidoreductase (rxn03249_c0), EC 1.1.1.35
   NAD + (S)-Hydroxyhexanoyl-CoA <-> H+ + NADH + 3-Oxohexanoyl-CoA  (cytosol_0)
   Genes: unknown gene and bin_29_2_acIII_CDS_1352

17. (S)-3-Hydroxyhexadecanoyl-CoA hydro-lyase (rxn03240_c0), EC 4.2.1.74
   (S)-3-Hydroxyhexadecanoyl-CoA <-> (2E)-Hexadecenoyl-CoA + H2O  (cytosol_0)
   Genes: bin_29_2_acIII_CDS_1611 or bin_29_2_acIII_CDS_2334 or bin_29_2_acIII_CDS_1352

18. (S)-Hydroxyoctanoyl-CoA hydro-lyase (rxn03247_c0), EC 4.2.1.74
   (S)-Hydroxyoctanoyl-CoA <-> H2O + (2E)-Octenoyl-CoA  (cytosol_0)
   Genes: bin_29_2_acIII_CDS_1611 or bin_29_2_acIII_CDS_2334 or bin_29_2_acIII_CDS_1352